Lahtvee2016 - Automatically generated model for S. cerevisiae - osmo200_2 (BioModels MODEL1511100010): Pyrimidine metabolism
Organism: Saccharomyces cerevisiae
21 reactions.

1. Deoxyuridine 5'-triphosphate nucleotidohydrolase, EC 3.6.1.23
   dUTP + H2O → dUMP + diphosphate  (cytosol)

2. Thymidylate synthase, EC 2.1.1.45
   5,10-methylenetetrahydrofolate + dUMP → dTMP + dihydrofolate  (cytosol)

3. Thymidylate kinase, EC 2.7.4.9
   dTMP + ATP ⇌ ADP + dTDP  (cytosol)

4. Cytosine deaminase, EC 3.5.4.1
   cytosine + H2O → uracil + NH3  (cytosol)

5. Uracil phosphoribosyltransferase, EC 2.4.2.9
   uracil + 5-phospho-alpha-D-ribose 1-diphosphate → UMP + diphosphate  (cytosol)

6. Uridylate kinase, EC 2.7.4.-
   ATP + UMP ⇌ ADP + UDP  (cytosol)

7. Purine nucleoside phosphorylase, EC 2.4.2.1
   deoxyuridine + phosphate ⇌ uracil + 2-deoxyribose 1-phosphate  (cytosol)

8. Purine nucleoside phosphorylase, EC 2.4.2.1
   thymidine + phosphate ⇌ 2-deoxyribose 1-phosphate + thymine  (cytosol)

9. Thioredoxin reductase 1, EC 1.8.1.9
   NADPH + oxidized thioredoxin → NADP(+) + reduced thioredoxin  (cytosol)

10. Thymidine (deoxyuridine) kinase, EC 2.7.1.21
   ATP + deoxyuridine → ADP + dUMP  (cytosol)

11. Thymidine (deoxyuridine) kinase, EC 2.7.1.21
   thymidine + ATP → dTMP + ADP  (cytosol)

12. Cytidylate kinase, EC 2.7.4.14
   ATP + dCMP ⇌ ADP + dCDP  (cytosol)

13. Cytidylate kinase, EC 2.7.4.14
   ATP + CMP ⇌ ADP + CDP  (cytosol)

14. CTP synthase 1, EC 6.3.4.2
   ATP + L-glutamine + UTP + H2O → ADP + L-glutamate + CTP + phosphate  (cytosol)

15. Aspartate carbamoyltransferase, EC 2.1.3.2
   L-aspartate + carbamoyl phosphate → N-carbamoyl-L-aspartate + phosphate  (cytosol)

16. Dihydroorotase, EC 3.5.2.3
   N-carbamoyl-L-aspartate ⇌ (S)-dihydroorotate + H2O  (cytosol)

17. Dihydroorotate dehydrogenase, EC 1.3.3.1
   (S)-dihydroorotate + O2 ⇌ orotate + hydrogen peroxide  (cytosol)

18. Orotate phosphoribosyltransferase 2, EC 2.4.2.10
   5-phospho-alpha-D-ribose 1-diphosphate + orotate ⇌ orotidine 5'-phosphate + diphosphate  (cytosol)

19. Orotidine 5'-phosphate decarboxylase, EC 4.1.1.23
   orotidine 5'-phosphate → UMP + CO2  (cytosol)

20. Dihydroorotate dehydrogenase, EC 1.3.3.1
   ubiquinone-9 [mitochondria] + (S)-dihydroorotate [cytosol] ⇌ orotate [cytosol] + ubiquinol-9 [mitochondria]

21. CTP synthase 1, EC 6.3.4.2
   ATP + UTP + NH3 → ADP + CTP + phosphate  (cytosol)